# Lipoic acid metabolism - Betaproteobacteria bacterium UKL13-2
KEGG pathway beb00785
Organism: Betaproteobacteria bacterium UKL13-2 (Prokaryotes > Bacteria > Betaproteobacteria > unclassified Betaproteobacteria)
Genes are placed on KEGG's reference pathway by orthology. The organism may not use every step.
Class: Metabolism > Metabolism of cofactors and vitamins

Lipoic acid biosynthesis, plants and bacteria, octanoyl-ACP => dihydrolipoyl-E2/H (module M00881, complete in this genome):
1. Octanoyl-[acp] => [Lipoyl-carrier protein E2]-N6-octanoyl-L-lysine. Octanoyl-[acp] + Lipoyl-carrier protein E2 <=> [Lipoyl-carrier protein E2]-N6-octanoyl-L-lysine + Acyl-carrier protein (R12427, EC 2.3.1.181). Catalysed by lipoyl(octanoyl) transferase: AEM42_01535.
2. [Lipoyl-carrier protein E2]-N6-octanoyl-L-lysine => Enzyme N6-(dihydrolipoyl)lysine. [Lipoyl-carrier protein E2]-N6-octanoyl-L-lysine + [Fe-S] cluster scaffold protein carrying a [4Fe-4S]2+ cluster + 2 S-Adenosyl-L-methionine + 2 Reduced [2Fe-2S] ferredoxin + 8 H+ <=> Enzyme N6-(dihydrolipoyl)lysine + [Fe-S] cluster scaffold protein + 2 Hydrogen sulfide + 4 Fe2+ + 2 L-Methionine + 2 5'-Deoxyadenosine + 2 Oxidized [2Fe-2S] ferredoxin (R12423, EC 2.8.1.8). Catalysed by lipoyl synthase: AEM42_01540.
3. From the substrate of step 1: Octanoyl-[acp] => [Glycine cleavage system H]-N6-octanoyl-L-lysine. Octanoyl-[acp] + Glycine cleavage system H <=> [Glycine cleavage system H]-N6-octanoyl-L-lysine + Acyl-carrier protein (R12428, EC 2.3.1.181). Catalysed by lipoyl(octanoyl) transferase: AEM42_01535.
4. [Glycine cleavage system H]-N6-octanoyl-L-lysine => Dihydrolipoylprotein. [Glycine cleavage system H]-N6-octanoyl-L-lysine + [Fe-S] cluster scaffold protein carrying a [4Fe-4S]2+ cluster + 2 S-Adenosyl-L-methionine + 2 Reduced [2Fe-2S] ferredoxin + 8 H+ <=> Dihydrolipoylprotein + [Fe-S] cluster scaffold protein + 2 Hydrogen sulfide + 4 Fe2+ + 2 L-Methionine + 2 5'-Deoxyadenosine + 2 Oxidized [2Fe-2S] ferredoxin (R12424, EC 2.8.1.8). Catalysed by lipoyl synthase: AEM42_01540.

Glycine cleavage system (module M00621, complete in this genome):
1. Glycine + Lipoylprotein <=> [Protein]-S8-aminomethyldihydrolipoyllysine + CO2 (R03425, EC 1.4.4.2). Catalysed by glycine cleavage system P protein (glycine dehydrogenase): AEM42_07650.
2. [Protein]-S8-aminomethyldihydrolipoyllysine + Tetrahydrofolate <=> Dihydrolipoylprotein + 5,10-Methylenetetrahydrofolate + Ammonia (R04125, EC 2.1.2.10). Catalysed by glycine cleavage system T protein (aminomethyltransferase): AEM42_07640.
3. Dihydrolipoylprotein <=> Lipoylprotein. Dihydrolipoylprotein + NAD+ <=> Lipoylprotein + NADH + H+ (R03815, EC 1.8.1.4). Catalysed by dihydrolipoyl dehydrogenase: AEM42_06135, AEM42_07905.
4. From the substrate of step 2: Glycine + Tetrahydrofolate => Ammonia + 5,10-Methylenetetrahydrofolate. Glycine + Tetrahydrofolate + NAD+ <=> 5,10-Methylenetetrahydrofolate + Ammonia + CO2 + NADH + H+ (R01221, EC 1.4.1.27). Catalysed by glycine cleavage system P protein (glycine dehydrogenase): AEM42_07650; dihydrolipoyl dehydrogenase: AEM42_06135, AEM42_07905; glycine cleavage system T protein (aminomethyltransferase): AEM42_07640; glycine cleavage system H protein: AEM42_07645.

Further reactions:
- Pyruvate + Thiamin diphosphate => 2-(alpha-Hydroxyethyl)thiamine diphosphate. Pyruvate + Thiamin diphosphate <=> 2-(alpha-Hydroxyethyl)thiamine diphosphate + CO2 (R00014, EC 1.2.4.1). Catalysed by pyruvate dehydrogenase E1 component: aceE (AEM42_07955).
- 2-(alpha-Hydroxyethyl)thiamine diphosphate + Enzyme N6-(lipoyl)lysine <=> [Dihydrolipoyllysine-residue acetyltransferase] S-acetyldihydrolipoyllysine + Thiamin diphosphate (R03270, EC 1.2.4.1). Catalysed by pyruvate dehydrogenase E1 component: aceE.
- Enzyme N6-(dihydrolipoyl)lysine <=> Enzyme N6-(lipoyl)lysine. Enzyme N6-(dihydrolipoyl)lysine + NAD+ <=> Enzyme N6-(lipoyl)lysine + NADH + H+ (R07618, EC 1.8.1.4). Catalysed by dihydrolipoyl dehydrogenase: AEM42_06135, AEM42_07905.
- 2-Oxoglutarate + Thiamin diphosphate => 3-Carboxy-1-hydroxypropyl-ThPP. 2-Oxoglutarate + Thiamin diphosphate <=> 3-Carboxy-1-hydroxypropyl-ThPP + CO2 (R00621, EC 1.2.4.2). Catalysed by 2-oxoglutarate dehydrogenase E1 component: sucA (AEM42_06120).
- 3-Carboxy-1-hydroxypropyl-ThPP + Enzyme N6-(lipoyl)lysine <=> [Dihydrolipoyllysine-residue succinyltransferase] S-succinyldihydrolipoyllysine + Thiamin diphosphate (R03316, EC 1.2.4.2). Catalysed by 2-oxoglutarate dehydrogenase E1 component: sucA.
- [Dihydrolipoyllysine-residue succinyltransferase] S-glutaryldihydrolipoyllysine => Enzyme N6-(dihydrolipoyl)lysine + Glutaryl-CoA. Glutaryl-CoA + Enzyme N6-(dihydrolipoyl)lysine <=> CoA + [Dihydrolipoyllysine-residue succinyltransferase] S-glutaryldihydrolipoyllysine (R02571, EC 2.3.1.61). Catalysed by 2-oxoglutarate dehydrogenase E2 component (dihydrolipoamide succinyltransferase): AEM42_06125.
- [Dihydrolipoyllysine-residue succinyltransferase] S-succinyldihydrolipoyllysine => Succinyl-CoA + Enzyme N6-(dihydrolipoyl)lysine. Succinyl-CoA + Enzyme N6-(dihydrolipoyl)lysine <=> CoA + [Dihydrolipoyllysine-residue succinyltransferase] S-succinyldihydrolipoyllysine (R02570, EC 2.3.1.61). Catalysed by 2-oxoglutarate dehydrogenase E2 component (dihydrolipoamide succinyltransferase): AEM42_06125.

Modules complete in this genome:
- Glycine cleavage system (M00621)
- Lipoic acid biosynthesis, plants and bacteria, octanoyl-ACP => dihydrolipoyl-E2/H (M00881)
